Cofactor and Prosthetic Group Biosynthesis in an organism or community that the file does not name
Subsystem of iEcun (maureencarey/paradigm), a genome-scale metabolic model of an organism or community that the file does not name. It holds 39 reactions and 11 genes.
The model file names no subsystems; reactions are grouped by the subsystem or pathway that their identifiers have in BiGG, VMH, KEGG or MetaCyc, so a group may be only a fragment of its pathway.

- D-Erythrose 4-phosphate + H2O + NAD+ -> 4-Phospho-D-erythronate + 2 H+ + NADH in the cytoplasm. Erythrose 4-phosphate dehydrogenase (EC 1.2.1.72), no gene assigned.
- ATP + L-Glutamate + TRNA (Glu) -> AMP + L-Glutamyl-tRNA(Glu) + Diphosphate in the cytoplasm. Glutamyl-tRNA synthetase (EC 6.1.1.24, 6.1.1.17), no gene assigned.
- Oxidized glutathione + H+ + NADPH -> 2 Reduced glutathione + NADP+ in the cytoplasm. Glutathione oxidoreductase (EC 1.8.1.7), no gene assigned.
- Formaldehyde + Reduced glutathione -> Hydroxymethylglutathione in the cytoplasm. Formaldehyde glutathione ligase (spontaneous) (EC 4.4.1.22), encoded by ECU08_0830.
- ATP + H+ + MoaD Protein with carboxylate -> MoaD Protein with bound AMP + Diphosphate in the cytoplasm. Molybdopterin synthase sulfurylase, no gene assigned.
- IscS with bound sulfur + MoaD Protein with bound AMP + NADH -> AMP + IscS sulfur acceptor protein + MoaD Protein with thiocarboxylate + NAD+ in the cytoplasm. MoaD sulfuration (nadh, assumed), no gene assigned.
- L-Cysteine + IscS sulfur acceptor protein -> L-Alanine + IscS with bound sulfur in the cytoplasm. ISC Cysteine desulfuration, no gene assigned.
- L-Alanine + Pimeloyl-[acyl-carrier protein] -> 8-Amino-7-oxononanoate + Acyl carrier protein + CO2 in the cytoplasm. 8-amino-7-oxononanoate synthase (EC 2.3.1.47), no gene assigned.
- L-Alanine + H+ + Pimeloyl-CoA -> 8-Amino-7-oxononanoate + CO2 + CoA in the cytoplasm. 8-amino-7-oxononanoate synthase (EC 2.3.1.47), no gene assigned.
- L-Alanine + Pyridoxal 5'-phosphate -> Pyridoxamine 5'-phosphate + Pyruvate in the cytoplasm. Alanine transaminase, no gene assigned.
- Glyceraldehyde 3-phosphate + H+ + Pyruvate -> CO2 + 1-deoxy-D-xylulose 5-phosphate in the cytoplasm. 1-deoxy-D-xylulose 5-phosphate synthase (EC 2.2.1.7), encoded by ECU11_1900.
- ATP + L-Cysteine + 1-deoxy-D-xylulose 5-phosphate + L-Tyrosine -> 4-Hydroxy-benzyl alcohol + 4-Methyl-5-(2-phosphoethyl)-thiazole + L-Alanine + AMP + CO2 + H2O + H+ + Diphosphate in the cytoplasm. Thiazole phosphate synthesis, no gene assigned.
- ATP + Dehydroglycine + 1-deoxy-D-xylulose 5-phosphate + H+ + IscS with bound sulfur + NADPH -> 4-Methyl-5-(2-phosphoethyl)-thiazole + AMP + CO2 + 2 H2O + IscS sulfur acceptor protein + NADP+ + Diphosphate in the cytoplasm. Thiazole phosphate synthesis, no gene assigned.
- FADH2 + 2 Fe2+ + 2 IscS with bound sulfur + IscU scaffold protein -> FAD + 6 H+ + 2 IscS sulfur acceptor protein + IscU with bound [2Fe-2S] cluster in the cytoplasm. ISC [2Fe-2S] Synthesis, no gene assigned.
- FADH2 + 2 Fe2+ + 2 IscS with bound sulfur + IscU with bound [2Fe-2S] cluster -> FAD + 6 H+ + 2 IscS sulfur acceptor protein + IscU with two bound [2Fe-2S] clusters in the cytoplasm. ISC [2Fe-2S] Synthesis II, no gene assigned.
- FADH2 + 2 H+ + IscU with two bound [2Fe-2S] clusters -> FAD + IscU with bound [4Fe-4S] cluster in the cytoplasm. ISC [4Fe-4S] Reduction, no gene assigned.
- 4 H+ + IscU with bound [4Fe-4S] cluster -> [4Fe-4S] iron-sulfur cluster + IscU scaffold protein in the cytoplasm. ISC [4Fe-4S] Transfer, no gene assigned.
- [2Fe-1S] desulfurated iron-sulfur cluster + IscS with bound sulfur + IscU scaffold protein -> 4 H+ + IscS sulfur acceptor protein + IscU with bound [2Fe-2S] cluster in the cytoplasm. ISC [2Fe-2S] regeneration, no gene assigned.
- 4 H+ + IscU with bound [2Fe-2S] cluster -> [2Fe-2S] iron-sulfur cluster + IscU scaffold protein in the cytoplasm. ISC [2Fe-2S] Transfer, no gene assigned.
- ATP + NAD+ -> ADP + H+ + NADP+ in the cytoplasm. NAD kinase (EC 2.7.1.23), no gene assigned.
- Beta-Alanine + ATP + (R)-Pantoate -> AMP + H+ + (R)-Pantothenate + Diphosphate in the cytoplasm. Pantothenate synthase (EC 6.3.2.1), no gene assigned.
- H+ + NADPH + Riboflavin C17H20N4O6 -> NADP+ + Reduced riboflavin in the cytoplasm. Flavin reductase (EC 1.5.1.30, 1.5.1.41), no gene assigned.
- FMN + H+ + NADPH -> Reduced FMN + NADP+ in the cytoplasm. FMN reductase (EC 1.5.1.38, 1.5.1.39, 1.5.1.-), no gene assigned.
- Isopentenyl diphosphate -> Dimethylallyl diphosphate in the cytoplasm. Isopentenyl-diphosphate D-isomerase (EC 5.3.3.2), no gene assigned.
- Dimethylallyl diphosphate + Isopentenyl diphosphate -> Geranyl diphosphate + Diphosphate in the cytoplasm. Dimethylallyltranstransferase (EC 2.5.1.1), no gene assigned.
- Geranyl diphosphate + Isopentenyl diphosphate -> Farnesyl diphosphate + Diphosphate in the cytoplasm. Geranyltranstransferase (EC 2.5.1.10), no gene assigned.
- Farnesyl diphosphate + 8 Isopentenyl diphosphate -> 8 Diphosphate + Undecaprenyl diphosphate in the cytoplasm. Undecaprenyl diphosphate synthase (EC 2.5.1.31), no gene assigned.
- D-Alanine + Pyridoxal 5'-phosphate -> Pyridoxamine 5'-phosphate + Pyruvate in the cytoplasm. D-alanine transaminase, no gene assigned.
- 7,8-Dihydrofolate + H+ + NADPH -> NADP+ + 5,6,7,8-Tetrahydrofolate in the cytoplasm. Dihydrofolate reductase (EC 1.5.1.3), no gene assigned.
- FAD + H+ + NADPH -> FADH2 + NADP+ in the cytoplasm. FAD reductase (EC 1.5.1.30, 1.5.1.45), no gene assigned.
- ATP + L-Cysteine + L-Glutamate -> ADP + Gamma-L-Glutamyl-L-cysteine + H+ + Phosphate in the cytoplasm. Gamma-glutamylcysteine synthetase (EC 6.3.2.2), no gene assigned.
- 2-Demethylmenaquinol 8 + S-Adenosyl-L-methionine -> S-Adenosyl-L-homocysteine + H+ + Menaquinol 8 in the cytoplasm. S-adenosylmethione:2-demthylmenaquinole methyltransferase (menaquinone 8) (EC 2.1.1.163), no gene assigned.
- 2-Amino-4-hydroxy-6-(erythro-1,2,3-trihydroxypropyl)dihydropteridine triphosphate + H2O -> Dihydroneopterin monophosphate + H+ + Diphosphate in the cytoplasm. Dihydroneopterin triphosphate pyrophosphatase (EC 3.6.1.67), no gene assigned.
- Dihydroneopterin monophosphate + H2O -> Dihydroneopterin + Phosphate in the cytoplasm. Dihydroneopterin monophosphate dephosphorylase (EC 3.6.1.-), no gene assigned.
- H2O + NAD+ -> AMP + 2 H+ + NMN in the cytoplasm. NAD diphosphatase (EC 3.6.1.22, 3.6.1.9), no gene assigned.
- H2O + Thiamine diphosphate -> H+ + Phosphate + Thiamin monophosphate in the cytoplasm. Thiamin pyrophosphatase (EC 3.6.1.-, 3.6.1.15), encoded by ECU01_1180 or ECU02_0030 or ECU04_1000 or ECU04_1690 or ECU07_0130 or ECU07_1190 or ECU10_0170.
- ATP + H+ + Molybdopterin -> Adenylated molybdopterin + Diphosphate in the cytoplasm. Molybdopterin adenylyltransferase (EC 2.7.7.75), encoded by ECU07_0260.
- ATP + Dephospho-CoA -> ADP + CoA + H+ in the cytoplasm. Dephospho-CoA kinase (EC 2.7.1.24), encoded by ECU11_0300.
- ATP + Deamino-NAD+ + Ammonium -> AMP + H+ + NAD+ + Diphosphate in the cytoplasm. NAD synthase (nh3) (EC 6.3.1.5, 6.3.5.1), no gene assigned.